L-lysine biosynthesis III in Turicibacter sanguinis
Subsystem of Generated by homology with MetaCyc database (JunGeng/Microbiota-D3), a genome-scale metabolic model of Turicibacter sanguinis. It holds 5 reactions and 9 genes.

- L-aspartate 4-semialdehyde + pyruvate → (2S,4S)-4-hydroxy-2,3,4,5-tetrahydrodipicolinate + H+ + H2O in the system. 4-hydroxy-tetrahydrodipicolinate synthase (EC 4.3.3.7), encoded by WP_055276539.1 or WP_055277261.1. PMID 20503968. KEGG R10147, R02292.
- (2S,4S)-4-hydroxy-2,3,4,5-tetrahydrodipicolinate + NADH-P-OR-NOP + H+ → (S)-2,3,4,5-tetrahydrodipicolinate + NAD(P)+ + H2O in the system. 4-hydroxy-tetrahydrodipicolinate reductase (EC 1.17.1.8), encoded by WP_055243261.1 or WP_055277433.1. PMID 4378965. Rhea 35333; KEGG R04199, R04198.
- meso-diaminopimelate + H+ → CO2 + L-lysine in the system. diaminopimelate decarboxylase (EC 4.1.1.20), encoded by WP_055277266.1. Rhea 15102; KEGG R00451.
- ATP + L-aspartate → ADP + L-aspartyl-4-phosphate in the system. aspartate kinase;aspartokinase (EC 2.7.2.4), encoded by WP_055276541.1 or WP_055277265.1. Rhea 23779; KEGG R00480.
- L-aspartate 4-semialdehyde + NADP+ + phosphate ⇌ L-aspartyl-4-phosphate + NADPH + H+ in the system. aspartate semialdehyde dehydrogenase;aspartate-beta-semialdehyde dehydrogenase;aspartate-semialdehyde dehydrogenase (EC 1.2.1.11), encoded by WP_055243263.1 or WP_055276542.1. Rhea 24287; KEGG R02291.

Genes: WP_055276539.1, WP_055277261.1, WP_055277266.1, WP_055243261.1, WP_055277433.1, WP_055276541.1, WP_055277265.1, WP_055243263.1, WP_055276542.1